One subsystem of AGORA2 Escherichia coli ARS4 2123, a genome-scale metabolic model of Escherichia coli ARS4 2123, version 2.01: 1136 reactions (part 5 of 5).

919. Glucuronate transport in via proton symport SKF 96990 Glucuronide, periplasmatic
   H+ [periplasm] + SKF 96990 Glucuronide [periplasm] => H+ [cytosol] + SKF 96990 Glucuronide [cytosol]

920. beta-glucuronidase reaction product export SKF 96990, periplasmatic
   SKF 96990 [cytosol] => SKF 96990 [periplasm]

921. SKF 96990 diffusion extracellular to periplasm
   SKF 96990 [extracellular space] <=> SKF 96990 [periplasm]

922. SKF 89124 Glucuronide diffusion extracellular to periplasm
   SKF 89124 Glucuronide [extracellular space] <=> SKF 89124 Glucuronide [periplasm]

923. Glucuronate transport in via proton symport SKF 89124 Glucuronide, periplasmatic
   H+ [periplasm] + SKF 89124 Glucuronide [periplasm] => H+ [cytosol] + SKF 89124 Glucuronide [cytosol]

924. beta-glucuronidase reaction product export Hydroxy Ropinirole, periplasmatic
   Hydroxy Ropinirole [cytosol] => Hydroxy Ropinirole [periplasm]

925. Hydroxy Ropinirole diffusion extracellular to periplasm
   Hydroxy Ropinirole [extracellular space] <=> Hydroxy Ropinirole [periplasm]

926. rosuvastatin-glucuronide diffusion extracellular to periplasm
   rosuvastatin-glucuronide [extracellular space] <=> rosuvastatin-glucuronide [periplasm]

927. Glucuronate transport in via proton symport rosuvastatin-glucuronide, periplasmatic
   H+ [periplasm] + rosuvastatin-glucuronide [periplasm] => H+ [cytosol] + rosuvastatin-glucuronide [cytosol]

928. beta-glucuronidase reaction product export rosuvastatin, periplasmatic
   rosuvastatin [cytosol] => rosuvastatin [periplasm]

929. rosuvastatin diffusion extracellular to periplasm
   rosuvastatin [extracellular space] <=> rosuvastatin [periplasm]

930. R-6-Hydroxywarfarin Glucuronate diffusion extracellular to periplasm
   R-6-Hydroxywarfarin Glucuronate [extracellular space] <=> R-6-Hydroxywarfarin Glucuronate [periplasm]

931. Glucuronate transport in via proton symport R-6-Hydroxywarfarin Glucuronate, periplasmatic
   R-6-Hydroxywarfarin Glucuronate [periplasm] + H+ [periplasm] => R-6-Hydroxywarfarin Glucuronate [cytosol] + H+ [cytosol]

932. beta-glucuronidase reaction product export R-6-Hydroxywarfarin, periplasmatic
   R-6-Hydroxywarfarin [cytosol] => R-6-Hydroxywarfarin [periplasm]

933. R-6-Hydroxywarfarin diffusion extracellular to periplasm
   R-6-Hydroxywarfarin [extracellular space] <=> R-6-Hydroxywarfarin [periplasm]

934. R-7-Hydroxy Warfarin Glucuronate diffusion extracellular to periplasm
   R-7-Hydroxy Warfarin Glucuronate [extracellular space] <=> R-7-Hydroxy Warfarin Glucuronate [periplasm]

935. Glucuronate transport in via proton symport R-7-Hydroxy Warfarin Glucuronate, periplasmatic
   R-7-Hydroxy Warfarin Glucuronate [periplasm] + H+ [periplasm] => R-7-Hydroxy Warfarin Glucuronate [cytosol] + H+ [cytosol]

936. beta-glucuronidase reaction product export R-7-Hydroxywarfarin, periplasmatic
   R-7-Hydroxywarfarin [cytosol] => R-7-Hydroxywarfarin [periplasm]

937. R-7-Hydroxywarfarin diffusion extracellular to periplasm
   R-7-Hydroxywarfarin [extracellular space] <=> R-7-Hydroxywarfarin [periplasm]

938. R-8-Hydroxywarfarin Glucuronate diffusion extracellular to periplasm
   R-8-Hydroxywarfarin Glucuronate [extracellular space] <=> R-8-Hydroxywarfarin Glucuronate [periplasm]

939. Glucuronate transport in via proton symport R-8-Hydroxywarfarin Glucuronate, periplasmatic
   R-8-Hydroxywarfarin Glucuronate [periplasm] + H+ [periplasm] => R-8-Hydroxywarfarin Glucuronate [cytosol] + H+ [cytosol]

940. beta-glucuronidase reaction product export R-8-Hydroxywarfarin, periplasmatic
   R-8-Hydroxywarfarin [cytosol] => R-8-Hydroxywarfarin [periplasm]

941. R-8-Hydroxywarfarin diffusion extracellular to periplasm
   R-8-Hydroxywarfarin [extracellular space] <=> R-8-Hydroxywarfarin [periplasm]

942. Salicin diffusion extracellular to periplasm
   Salicin [extracellular space] <=> Salicin [periplasm]

943. salicin transport via PEP:Pyr PTS, periplasmatic
   Phosphoenolpyruvate [cytosol] + Salicin [periplasm] => Pyruvate [cytosol] + Salicin 6-phosphate [cytosol]

944. D-glucitol diffusion extracellular to periplasm
   D-glucitol [extracellular space] <=> D-glucitol [periplasm]

945. D sorbitol transport via PEPPyr PTS, periplasmatic
   Phosphoenolpyruvate [cytosol] + D-glucitol [periplasm] => Pyruvate [cytosol] + D-Sorbitol 6-phosphate [cytosol]

946. beta-glucuronidase reaction product export Sb-611855 (Intermediate Of M3), periplasmatic
   Sb-611855 (Intermediate Of M3) [cytosol] => Sb-611855 (Intermediate Of M3) [periplasm]

947. Sb-611855 (Intermediate Of M3) diffusion extracellular to periplasm
   Sb-611855 (Intermediate Of M3) [extracellular space] <=> Sb-611855 (Intermediate Of M3) [periplasm]

948. beta-glucuronidase reaction product export Sb_Y (Intermediate Of M4), periplasmatic
   Sb_Y (Intermediate Of M4) [cytosol] => Sb_Y (Intermediate Of M4) [periplasm]

949. Sb_Y (Intermediate Of M4) diffusion extracellular to periplasm
   Sb_Y (Intermediate Of M4) [extracellular space] <=> Sb_Y (Intermediate Of M4) [periplasm]

950. SCH 488128 diffusion extracellular to periplasm
   SCH 488128 [extracellular space] <=> SCH 488128 [periplasm]

951. Glucuronate transport in via proton symport SCH 488128, periplasmatic
   H+ [periplasm] + SCH 488128 [periplasm] => H+ [cytosol] + SCH 488128 [cytosol]

952. SCH 57871 Glucuronide diffusion extracellular to periplasm
   SCH 57871 Glucuronide [extracellular space] <=> SCH 57871 Glucuronide [periplasm]

953. Glucuronate transport in via proton symport SCH 57871 Glucuronide, periplasmatic
   H+ [periplasm] + SCH 57871 Glucuronide [periplasm] => H+ [cytosol] + SCH 57871 Glucuronide [cytosol]

954. beta-glucuronidase reaction product export SCH 57871, periplasmatic
   SCH 57871 [cytosol] => SCH 57871 [periplasm]

955. SCH 57871 diffusion extracellular to periplasm
   SCH 57871 [extracellular space] <=> SCH 57871 [periplasm]

956. selenite diffusion extracellular to periplasm
   selenite [extracellular space] <=> selenite [periplasm]

957. selenate diffusion extracellular to periplasm
   selenate [extracellular space] <=> selenate [periplasm]

958. D-serine diffusion extracellular to periplasm
   D-serine [extracellular space] <=> D-serine [periplasm]

959. d_Serine transport via proton symport, periplasmatic
   H+ [periplasm] + D-serine [periplasm] <=> H+ [cytosol] + D-serine [cytosol]

960. L-serine diffusion extracellular to periplasm
   L-serine [extracellular space] <=> L-serine [periplasm]

961. Major Facilitator (Mfs) Tcdb:2.A.18.8.1, periplasmatic
   H+ [periplasm] + L-serine [periplasm] => H+ [cytosol] + L-serine [cytosol]

962. Major Facilitator (Mfs) Tcdb:2.A.1.44.1, periplasmatic
   L-serine [periplasm] <=> L-serine [cytosol]

963. Nw 1689 Acyl Glucuronide diffusion extracellular to periplasm
   Nw 1689 Acyl Glucuronide [extracellular space] <=> Nw 1689 Acyl Glucuronide [periplasm]

964. Glucuronate transport in via proton symport Nw 1689 Acyl Glucuronide, periplasmatic
   H+ [periplasm] + Nw 1689 Acyl Glucuronide [periplasm] => H+ [cytosol] + Nw 1689 Acyl Glucuronide [cytosol]

965. beta-glucuronidase reaction product export Nw 1689 (N-Dealkylated Safinamide), periplasmatic
   Nw 1689 (N-Dealkylated Safinamide) [cytosol] => Nw 1689 (N-Dealkylated Safinamide) [periplasm]

966. Nw 1689 (N-Dealkylated Safinamide) diffusion extracellular to periplasm
   Nw 1689 (N-Dealkylated Safinamide) [extracellular space] <=> Nw 1689 (N-Dealkylated Safinamide) [periplasm]

967. Sulfathiazole Glucuronide diffusion extracellular to periplasm
   Sulfathiazole Glucuronide [extracellular space] <=> Sulfathiazole Glucuronide [periplasm]

968. Glucuronate transport in via proton symport Sulfathiazole Glucuronide, periplasmatic
   H+ [periplasm] + Sulfathiazole Glucuronide [periplasm] => H+ [cytosol] + Sulfathiazole Glucuronide [cytosol]

969. beta-glucuronidase reaction product export Sulfathiazole, periplasmatic
   Sulfathiazole [cytosol] => Sulfathiazole [periplasm]

970. Sulfathiazole diffusion extracellular to periplasm
   Sulfathiazole [extracellular space] <=> Sulfathiazole [periplasm]

971. Siroheme diffusion extracellular to periplasm
   Siroheme [extracellular space] <=> Siroheme [periplasm]

972. Siroheme transport via ABC system, periplasmatic
   ATP [cytosol] + H2O [cytosol] + Siroheme [periplasm] => ADP [cytosol] + H+ [cytosol] + phosphate [cytosol] + Siroheme [cytosol]

973. simvastatin-acyl-glucuronide diffusion extracellular to periplasm
   simvastatin-acyl-glucuronide [extracellular space] <=> simvastatin-acyl-glucuronide [periplasm]

974. Glucuronate transport in via proton symport simvastatin-acyl-glucuronide, periplasmatic
   H+ [periplasm] + simvastatin-acyl-glucuronide [periplasm] => H+ [cytosol] + simvastatin-acyl-glucuronide [cytosol]

975. 2-Sulfamoylacetylphenol Glucuronide diffusion extracellular to periplasm
   2-Sulfamoylacetylphenol Glucuronide [extracellular space] <=> 2-Sulfamoylacetylphenol Glucuronide [periplasm]

976. Glucuronate transport in via proton symport 2-Sulfamoylacetylphenol Glucuronide, periplasmatic
   H+ [periplasm] + 2-Sulfamoylacetylphenol Glucuronide [periplasm] => H+ [cytosol] + 2-Sulfamoylacetylphenol Glucuronide [cytosol]

977. beta-glucuronidase reaction product export 2-Sulfamoylacetylphenol, periplasmatic
   2-Sulfamoylacetylphenol [cytosol] => 2-Sulfamoylacetylphenol [periplasm]

978. 2-Sulfamoylacetylphenol diffusion extracellular to periplasm
   2-Sulfamoylacetylphenol [extracellular space] <=> 2-Sulfamoylacetylphenol [periplasm]

979. beta-glucuronidase reaction product export simvastatin dihydroxy acid form, periplasmatic
   simvastatin dihydroxy acid form [cytosol] => simvastatin dihydroxy acid form [periplasm]

980. simvastatin dihydroxy acid form diffusion extracellular to periplasm
   simvastatin dihydroxy acid form [extracellular space] <=> simvastatin dihydroxy acid form [periplasm]

981. SN38 glucuronide diffusion extracellular to periplasm
   SN38 glucuronide [extracellular space] <=> SN38 glucuronide [periplasm]

982. Glucuronate transport in via proton symport SN38 glucuronide, periplasmatic
   H+ [periplasm] + SN38 glucuronide [periplasm] => H+ [cytosol] + SN38 glucuronide [cytosol]

983. beta-glucuronidase reaction product export SN-38 (active metabolite of irinotecan), periplasmatic
   SN-38 [cytosol] => SN-38 [periplasm]

984. SN-38 diffusion extracellular to periplasm
   SN-38 [extracellular space] <=> SN-38 [periplasm]

985. sulfate diffusion extracellular to periplasm
   sulfate [extracellular space] <=> sulfate [periplasm]

986. sulfate transport in via proton symport, periplasmatic
   H+ [periplasm] + sulfate [periplasm] <=> H+ [cytosol] + sulfate [cytosol]

987. sulfate transport via ABC system, periplasmatic, EC 3.6.3.25
   ATP [cytosol] + H2O [cytosol] + sulfate [periplasm] => ADP [cytosol] + H+ [cytosol] + phosphate [cytosol] + sulfate [cytosol]

988. Spermidine diffusion extracellular to periplasm
   Spermidine [extracellular space] <=> Spermidine [periplasm]

989. spermidine transport via ABC system, periplasmatic, EC 3.6.3.31
   ATP [cytosol] + H2O [cytosol] + Spermidine [periplasm] => ADP [cytosol] + H+ [cytosol] + phosphate [cytosol] + Spermidine [cytosol]

990. Sulfinpyrazone Glucuronide diffusion extracellular to periplasm
   Sulfinpyrazone Glucuronide [extracellular space] <=> Sulfinpyrazone Glucuronide [periplasm]

991. Glucuronate transport in via proton symport Sulfinpyrazone Glucuronide, periplasmatic
   H+ [periplasm] + Sulfinpyrazone Glucuronide [periplasm] => H+ [cytosol] + Sulfinpyrazone Glucuronide [cytosol]

992. Sulfinpyrazone Sulfone Glucuronide diffusion extracellular to periplasm
   Sulfinpyrazone Sulfone Glucuronide [extracellular space] <=> Sulfinpyrazone Sulfone Glucuronide [periplasm]

993. Glucuronate transport in via proton symport Sulfinpyrazone Sulfone Glucuronide, periplasmatic
   H+ [periplasm] + Sulfinpyrazone Sulfone Glucuronide [periplasm] => H+ [cytosol] + Sulfinpyrazone Sulfone Glucuronide [cytosol]

994. beta-glucuronidase reaction product export Sulfinpyrazone Sulfone, periplasmatic
   Sulfinpyrazone Sulfone [cytosol] => Sulfinpyrazone Sulfone [periplasm]

995. Sulfinpyrazone Sulfone diffusion extracellular to periplasm
   Sulfinpyrazone Sulfone [extracellular space] <=> Sulfinpyrazone Sulfone [periplasm]

996. beta-glucuronidase reaction product export Sulfinpyrazone, periplasmatic
   Sulfinpyrazone [cytosol] => Sulfinpyrazone [periplasm]

997. Sulfinpyrazone diffusion extracellular to periplasm
   Sulfinpyrazone [extracellular space] <=> Sulfinpyrazone [periplasm]

998. Sitagliptin M3 (Ether Glucuronide Conjugate Of A Hydroxylated Derivative) diffusion extracellular to periplasm
   Sitagliptin M3 (Ether Glucuronide Conjugate Of A Hydroxylated Derivative) [extracellular space] <=> Sitagliptin M3 (Ether Glucuronide Conjugate Of A Hydroxylated Derivative) [periplasm]

999. Glucuronate transport in via proton symport Sitagliptin M3 (Ether Glucuronide Conjugate Of A Hydroxylated Derivative), periplasm... <Preview truncated at 128 characters>
   H+ [periplasm] + Sitagliptin M3 (Ether Glucuronide Conjugate Of A Hydroxylated Derivative) [periplasm] => H+ [cytosol] + Sitagliptin M3 (Ether Glucuronide Conjugate Of A Hydroxylated Derivative) [cytosol]

1000. Sitagliptin M4 (N-Carbomyl Glucuronide Conjugate) diffusion extracellular to periplasm
   Sitagliptin M4 (N-Carbomyl Glucuronide Conjugate) [extracellular space] <=> Sitagliptin M4 (N-Carbomyl Glucuronide Conjugate) [periplasm]

1001. Glucuronate transport in via proton symport Sitagliptin M4 (N-Carbomyl Glucuronide Conjugate), periplasmatic
   H+ [periplasm] + Sitagliptin M4 (N-Carbomyl Glucuronide Conjugate) [periplasm] => H+ [cytosol] + Sitagliptin M4 (N-Carbomyl Glucuronide Conjugate) [cytosol]

1002. beta-glucuronidase reaction product export Sitagliptin, periplasmatic
   Sitagliptin [cytosol] => Sitagliptin [periplasm]

1003. Sitagliptin diffusion extracellular to periplasm
   Sitagliptin [extracellular space] <=> Sitagliptin [periplasm]

1004. Stachyose diffusion extracellular to periplasm
   Stachyose [extracellular space] <=> Stachyose [periplasm]

1005. stachyose transport via ABC system (import), periplasmatic
   ATP [cytosol] + H2O [cytosol] + Stachyose [periplasm] => ADP [cytosol] + H+ [cytosol] + phosphate [cytosol] + Stachyose [cytosol]

1006. Sucrose diffusion extracellular to periplasm
   Sucrose [extracellular space] <=> Sucrose [periplasm]

1007. sucrose transport via PEP:Pyr PTS, periplasmatic
   Phosphoenolpyruvate [cytosol] + Sucrose [periplasm] => Pyruvate [cytosol] + Sucrose 6-phosphate [cytosol]

1008. sulfoacetate diffusion extracellular to periplasm
   sulfoacetate [extracellular space] <=> sulfoacetate [periplasm]

1009. sulfoacetate transport via ABC system, periplasmatic
   ATP [cytosol] + H2O [cytosol] + sulfoacetate [periplasm] => ADP [cytosol] + H+ [cytosol] + phosphate [cytosol] + sulfoacetate [cytosol]

1010. S-4-Hydroxywarfarin Glucuronate diffusion extracellular to periplasm
   S-4-Hydroxywarfarin Glucuronate [extracellular space] <=> S-4-Hydroxywarfarin Glucuronate [periplasm]

1011. Glucuronate transport in via proton symport S-4-Hydroxywarfarin Glucuronate, periplasmatic
   S-4-Hydroxywarfarin Glucuronate [periplasm] + H+ [periplasm] => S-4-Hydroxywarfarin Glucuronate [cytosol] + H+ [cytosol]

1012. beta-glucuronidase reaction product export S-4-Hydroxywarfarin, periplasmatic
   S-4-Hydroxywarfarin [cytosol] => S-4-Hydroxywarfarin [periplasm]

1013. S-4-Hydroxywarfarin diffusion extracellular to periplasm
   S-4-Hydroxywarfarin [extracellular space] <=> S-4-Hydroxywarfarin [periplasm]

1014. S-6-Hydroxywarfarin Glucuronate diffusion extracellular to periplasm
   S-6-Hydroxywarfarin Glucuronate [extracellular space] <=> S-6-Hydroxywarfarin Glucuronate [periplasm]

1015. Glucuronate transport in via proton symport S-6-Hydroxywarfarin Glucuronate, periplasmatic
   S-6-Hydroxywarfarin Glucuronate [periplasm] + H+ [periplasm] => S-6-Hydroxywarfarin Glucuronate [cytosol] + H+ [cytosol]

1016. beta-glucuronidase reaction product export S-6-Hydroxywarfarin, periplasmatic
   S-6-Hydroxywarfarin [cytosol] => S-6-Hydroxywarfarin [periplasm]

1017. S-6-Hydroxywarfarin diffusion extracellular to periplasm
   S-6-Hydroxywarfarin [extracellular space] <=> S-6-Hydroxywarfarin [periplasm]

1018. D-Tagaturonate diffusion extracellular to periplasm
   D-Tagaturonate [extracellular space] <=> D-Tagaturonate [periplasm]

1019. D-Tagaturonate transport via ABC system, periplasmatic
   ATP [cytosol] + H2O [cytosol] + D-Tagaturonate [periplasm] => ADP [cytosol] + H+ [cytosol] + phosphate [cytosol] + D-Tagaturonate [cytosol]

1020. N-(2-Methyl-3-Chlorophenyl)-Anthranilic Acid diffusion extracellular to periplasm
   N-(2-Methyl-3-Chlorophenyl)-Anthranilic Acid [extracellular space] <=> N-(2-Methyl-3-Chlorophenyl)-Anthranilic Acid [periplasm]

1021. Glucuronate transport in via proton symport N-(2-Methyl-3-Chlorophenyl)-Anthranilic Acid, periplasmatic
   H+ [periplasm] + N-(2-Methyl-3-Chlorophenyl)-Anthranilic Acid [periplasm] => H+ [cytosol] + N-(2-Methyl-3-Chlorophenyl)-Anthranilic Acid [cytosol]

1022. Taurine diffusion extracellular to periplasm
   Taurine [extracellular space] <=> Taurine [periplasm]

1023. taurine transport via ABC system, periplasmatic, EC 3.6.3.36
   ATP [cytosol] + H2O [cytosol] + Taurine [periplasm] => ADP [cytosol] + H+ [cytosol] + phosphate [cytosol] + Taurine [cytosol]

1024. Taurocholate diffusion extracellular to periplasm
   taurocholate [extracellular space] <=> taurocholate [periplasm]

1025. taurochenodeoxycholate diffusion extracellular to periplasm
   taurochenodeoxycholate [extracellular space] <=> taurochenodeoxycholate [periplasm]

1026. Taurodeoxycholic acid diffusion extracellular to periplasm
   Taurodeoxycholic acid [extracellular space] <=> Taurodeoxycholic acid [periplasm]

1027. Troglitazone Glucuronide diffusion extracellular to periplasm
   Troglitazone Glucuronide [extracellular space] <=> Troglitazone Glucuronide [periplasm]

1028. Glucuronate transport in via proton symport Troglitazone Glucuronide, periplasmatic
   H+ [periplasm] + Troglitazone Glucuronide [periplasm] => H+ [cytosol] + Troglitazone Glucuronide [cytosol]

1029. beta-glucuronidase reaction product export Troglitazone, periplasmatic
   Troglitazone [cytosol] => Troglitazone [periplasm]

1030. Troglitazone diffusion extracellular to periplasm
   Troglitazone [extracellular space] <=> Troglitazone [periplasm]

1031. Tetrahydrofolate secretion, periplasmatic
   5,6,7,8-Tetrahydrofolate [cytosol] => 5,6,7,8-Tetrahydrofolate [periplasm]

1032. 5,6,7,8-Tetrahydrofolate diffusion extracellular to periplasm
   5,6,7,8-Tetrahydrofolate [extracellular space] <=> 5,6,7,8-Tetrahydrofolate [periplasm]

1033. Thiamin diffusion extracellular to periplasm
   Thiamin [extracellular space] <=> Thiamin [periplasm]

1034. thiamine transport via ABC system, periplasmatic
   ATP [cytosol] + H2O [cytosol] + Thiamin [periplasm] => ADP [cytosol] + H+ [cytosol] + phosphate [cytosol] + Thiamin [cytosol]

1035. Thiamine export via diffusion, periplasmatic
   Thiamin [cytosol] => Thiamin [periplasm]

1036. L-threonine diffusion extracellular to periplasm
   L-threonine [extracellular space] <=> L-threonine [periplasm]

1037. L-threonine reversible transport via proton symport, periplasmatic
   H+ [periplasm] + L-threonine [periplasm] <=> H+ [cytosol] + L-threonine [cytosol]

1038. beta-glucuronidase reaction product export thiomethyl-sulphoxide-conjugate-acetaminophen, periplasmatic
   thiomethyl-sulphoxide-conjugate-acetaminophen [cytosol] => thiomethyl-sulphoxide-conjugate-acetaminophen [periplasm]

1039. thiomethyl-sulphoxide-conjugate-acetaminophen diffusion extracellular to periplasm
   thiomethyl-sulphoxide-conjugate-acetaminophen [extracellular space] <=> thiomethyl-sulphoxide-conjugate-acetaminophen [periplasm]

1040. Thymidine diffusion extracellular to periplasm
   Thymidine [extracellular space] <=> Thymidine [periplasm]

1041. Thymidine Transport in via Proton Symport Reversible, periplasmatic
   H+ [periplasm] + Thymidine [periplasm] <=> H+ [cytosol] + Thymidine [cytosol]

1042. Thymidine Transport in via Sodium Symport, periplasmatic
   Sodium [periplasm] + Thymidine [periplasm] => Sodium [cytosol] + Thymidine [cytosol]

1043. beta-glucuronidase reaction product export Tolfenamic Acid 1A, periplasmatic
   Tolfenamic Acid 1A [cytosol] => Tolfenamic Acid 1A [periplasm]

1044. Tolfenamic Acid 1A diffusion extracellular to periplasm
   Tolfenamic Acid 1A [extracellular space] <=> Tolfenamic Acid 1A [periplasm]

1045. beta-glucuronidase reaction product export Tolfenamic Acid 1B, periplasmatic
   Tolfenamic Acid 1B [cytosol] => Tolfenamic Acid 1B [periplasm]

1046. Tolfenamic Acid 1B diffusion extracellular to periplasm
   Tolfenamic Acid 1B [extracellular space] <=> Tolfenamic Acid 1B [periplasm]

1047. beta-glucuronidase reaction product export Tolfenamic Acid 1X, periplasmatic
   Tolfenamic Acid 1X [cytosol] => Tolfenamic Acid 1X [periplasm]

1048. Tolfenamic Acid 1X diffusion extracellular to periplasm
   Tolfenamic Acid 1X [extracellular space] <=> Tolfenamic Acid 1X [periplasm]

1049. beta-glucuronidase reaction product export Tolfenamic Acid 2A, periplasmatic
   Tolfenamic Acid 2A [cytosol] => Tolfenamic Acid 2A [periplasm]

1050. Tolfenamic Acid 2A diffusion extracellular to periplasm
   Tolfenamic Acid 2A [extracellular space] <=> Tolfenamic Acid 2A [periplasm]

1051. beta-glucuronidase reaction product export Tolfenamic Acid 2, periplasmatic
   Tolfenamic Acid 2 [cytosol] => Tolfenamic Acid 2 [periplasm]

1052. Tolfenamic Acid 2 diffusion extracellular to periplasm
   Tolfenamic Acid 2 [extracellular space] <=> Tolfenamic Acid 2 [periplasm]

1053. beta-glucuronidase reaction product export Tolfenamic Acid 3, periplasmatic
   Tolfenamic Acid 3 [cytosol] => Tolfenamic Acid 3 [periplasm]

1054. Tolfenamic Acid 3 diffusion extracellular to periplasm
   Tolfenamic Acid 3 [extracellular space] <=> Tolfenamic Acid 3 [periplasm]

1055. beta-glucuronidase reaction product export Tolfenamic Acid 4, periplasmatic
   Tolfenamic Acid 4 [cytosol] => Tolfenamic Acid 4 [periplasm]

1056. Tolfenamic Acid 4 diffusion extracellular to periplasm
   Tolfenamic Acid 4 [extracellular space] <=> Tolfenamic Acid 4 [periplasm]

1057. N-(2-Hydroxymethyl-3-Chlorophenyl)-Anthranilic Acid  diffusion extracellular to periplasm
   N-(2-Hydroxymethyl-3-Chlorophenyl)-Anthranilic Acid [extracellular space] <=> N-(2-Hydroxymethyl-3-Chlorophenyl)-Anthranilic Acid [periplasm]

1058. Glucuronate transport in via proton symport N-(2-Hydroxymethyl-3-Chlorophenyl)-Anthranilic Acid, periplasmatic
   H+ [periplasm] + N-(2-Hydroxymethyl-3-Chlorophenyl)-Anthranilic Acid [periplasm] => H+ [cytosol] + N-(2-Hydroxymethyl-3-Chlorophenyl)-Anthranilic Acid [cytosol]

1059. N-(2-Hydroxymethyl-3-Chloro-4-Hydroxyphenyl)-Anthranilic Acid  diffusion extracellular to periplasm
   N-(2-Hydroxymethyl-3-Chloro-4-Hydroxyphenyl)-Anthranilic Acid [extracellular space] <=> N-(2-Hydroxymethyl-3-Chloro-4-Hydroxyphenyl)-Anthranilic Acid [periplasm]

1060. Glucuronate transport in via proton symport N-(2-Hydroxymethyl-3-Chloro-4-Hydroxyphenyl)-Anthranilic Acid, periplasmatic
   H+ [periplasm] + N-(2-Hydroxymethyl-3-Chloro-4-Hydroxyphenyl)-Anthranilic Acid [periplasm] => H+ [cytosol] + N-(2-Hydroxymethyl-3-Chloro-4-Hydroxyphenyl)-Anthranilic Acid [cytosol]

1061. N-(2-Formyl-3-Chlorophenyl) Anthranilic Acid  diffusion extracellular to periplasm
   N-(2-Formyl-3-Chlorophenyl) Anthranilic Acid [extracellular space] <=> N-(2-Formyl-3-Chlorophenyl) Anthranilic Acid [periplasm]

1062. Glucuronate transport in via proton symport N-(2-Formyl-3-Chlorophenyl) Anthranilic Acid, periplasmatic
   H+ [periplasm] + N-(2-Formyl-3-Chlorophenyl) Anthranilic Acid [periplasm] => H+ [cytosol] + N-(2-Formyl-3-Chlorophenyl) Anthranilic Acid [cytosol]

1063. Tolfenamic Acid M4A diffusion extracellular to periplasm
   Tolfenamic Acid M4A [extracellular space] <=> Tolfenamic Acid M4A [periplasm]

1064. Glucuronate transport in via proton symport Tolfenamic Acid M4A, periplasmatic
   H+ [periplasm] + Tolfenamic Acid M4A [periplasm] => H+ [cytosol] + Tolfenamic Acid M4A [cytosol]

1065. N-(2-Methyl-3- Chloro-4-Hydroxyphenyl)-Anthranilic Acid  diffusion extracellular to periplasm
   N-(2-Methyl-3- Chloro-4-Hydroxyphenyl)-Anthranilic Acid [extracellular space] <=> N-(2-Methyl-3- Chloro-4-Hydroxyphenyl)-Anthranilic Acid [periplasm]

1066. Glucuronate transport in via proton symport N-(2-Methyl-3- Chloro-4-Hydroxyphenyl)-Anthranilic Acid, periplasmatic
   H+ [periplasm] + N-(2-Methyl-3- Chloro-4-Hydroxyphenyl)-Anthranilic Acid [periplasm] => H+ [cytosol] + N-(2-Methyl-3- Chloro-4-Hydroxyphenyl)-Anthranilic Acid [cytosol]

1067. Tolfenamic Acid M5A diffusion extracellular to periplasm
   Tolfenamic Acid M5A [extracellular space] <=> Tolfenamic Acid M5A [periplasm]

1068. Glucuronate transport in via proton symport Tolfenamic Acid M5A, periplasmatic
   H+ [periplasm] + Tolfenamic Acid M5A [periplasm] => H+ [cytosol] + Tolfenamic Acid M5A [cytosol]

1069. Tolfenamic Acid M5B diffusion extracellular to periplasm
   Tolfenamic Acid M5B [extracellular space] <=> Tolfenamic Acid M5B [periplasm]

1070. Glucuronate transport in via proton symport Tolfenamic Acid M5B, periplasmatic
   H+ [periplasm] + Tolfenamic Acid M5B [periplasm] => H+ [cytosol] + Tolfenamic Acid M5B [cytosol]

1071. N-(2-Methyl-3-Chloro-5-Hydroxyphenyl)-Anthranilic Acid  diffusion extracellular to periplasm
   N-(2-Methyl-3-Chloro-5-Hydroxyphenyl)-Anthranilic Acid [extracellular space] <=> N-(2-Methyl-3-Chloro-5-Hydroxyphenyl)-Anthranilic Acid [periplasm]

1072. Glucuronate transport in via proton symport N-(2-Methyl-3-Chloro-5-Hydroxyphenyl)-Anthranilic Acid, periplasmatic
   H+ [periplasm] + N-(2-Methyl-3-Chloro-5-Hydroxyphenyl)-Anthranilic Acid [periplasm] => H+ [cytosol] + N-(2-Methyl-3-Chloro-5-Hydroxyphenyl)-Anthranilic Acid [cytosol]

1073. beta-glucuronidase reaction product export N-(2-Methyl-3-Chloro-5-Hydroxyphenyl)-Anthranilic Acid, periplasmatic
   N-(2-Methyl-3-Chloro-5-Hydroxyphenyl)-Anthranilic Acid [cytosol] => N-(2-Methyl-3-Chloro-5-Hydroxyphenyl)-Anthranilic Acid [periplasm]

1074. N-(2-Carboxy-3-Chlorophenyl)-Anthranilic Acid  diffusion extracellular to periplasm
   N-(2-Carboxy-3-Chlorophenyl)-Anthranilic Acid [extracellular space] <=> N-(2-Carboxy-3-Chlorophenyl)-Anthranilic Acid [periplasm]

1075. Glucuronate transport in via proton symport N-(2-Carboxy-3-Chlorophenyl)-Anthranilic Acid, periplasmatic
   H+ [periplasm] + N-(2-Carboxy-3-Chlorophenyl)-Anthranilic Acid [periplasm] => H+ [cytosol] + N-(2-Carboxy-3-Chlorophenyl)-Anthranilic Acid [cytosol]

1076. N-(2-Methyl-3-Chloro-4-Metoxyphenyl)-Anthranilic Acid  diffusion extracellular to periplasm
   N-(2-Methyl-3-Chloro-4-Metoxyphenyl)-Anthranilic Acid [extracellular space] <=> N-(2-Methyl-3-Chloro-4-Metoxyphenyl)-Anthranilic Acid [periplasm]

1077. Glucuronate transport in via proton symport N-(2-Methyl-3-Chloro-4-Metoxyphenyl)-Anthranilic Acid, periplasmatic
   H+ [periplasm] + N-(2-Methyl-3-Chloro-4-Metoxyphenyl)-Anthranilic Acid [periplasm] => H+ [cytosol] + N-(2-Methyl-3-Chloro-4-Metoxyphenyl)-Anthranilic Acid [cytosol]

1078. beta-glucuronidase reaction product export Tolfenamic Acid, periplasmatic
   Tolfenamic Acid [cytosol] => Tolfenamic Acid [periplasm]

1079. Tolfenamic Acid diffusion extracellular to periplasm
   Tolfenamic Acid [extracellular space] <=> Tolfenamic Acid [periplasm]

1080. Telmisartan Glucuronide diffusion extracellular to periplasm
   Telmisartan Glucuronide [extracellular space] <=> Telmisartan Glucuronide [periplasm]

1081. Glucuronate transport in via proton symport Telmisartan Glucuronide, periplasmatic
   H+ [periplasm] + Telmisartan Glucuronide [periplasm] => H+ [cytosol] + Telmisartan Glucuronide [cytosol]

1082. beta-glucuronidase reaction product export Telmisartan, periplasmatic
   Telmisartan [cytosol] => Telmisartan [periplasm]

1083. Telmisartan diffusion extracellular to periplasm
   Telmisartan [extracellular space] <=> Telmisartan [periplasm]

1084. beta-glucuronidase reaction product export thiomethyl-conjugate-acetaminophen, periplasmatic
   thiomethyl-conjugate-acetaminophen [cytosol] => thiomethyl-conjugate-acetaminophen [periplasm]

1085. thiomethyl-conjugate-acetaminophen diffusion extracellular to periplasm
   thiomethyl-conjugate-acetaminophen [extracellular space] <=> thiomethyl-conjugate-acetaminophen [periplasm]

1086. Trimethylamine N-oxide diffusion extracellular to periplasm
   Trimethylamine N-oxide [extracellular space] <=> Trimethylamine N-oxide [periplasm]

1087. trimethylamine diffusion extracellular to periplasm
   trimethylamine [extracellular space] <=> trimethylamine [periplasm]

1088. Tolcapone N-Acetyl Amino Glucuronide diffusion extracellular to periplasm
   Tolcapone N-Acetyl Amino Glucuronide [extracellular space] <=> Tolcapone N-Acetyl Amino Glucuronide [periplasm]

1089. Glucuronate transport in via proton symport Tolcapone N-Acetyl Amino Glucuronide, periplasmatic
   H+ [periplasm] + Tolcapone N-Acetyl Amino Glucuronide [periplasm] => H+ [cytosol] + Tolcapone N-Acetyl Amino Glucuronide [cytosol]

1090. beta-glucuronidase reaction product export Tolcapone N-Acetyl Amino Metabolite, periplasmatic
   Tolcapone N-Acetyl Amino Metabolite [cytosol] => Tolcapone N-Acetyl Amino Metabolite [periplasm]

1091. Tolcapone N-Acetyl Amino Metabolite diffusion extracellular to periplasm
   Tolcapone N-Acetyl Amino Metabolite [extracellular space] <=> Tolcapone N-Acetyl Amino Metabolite [periplasm]

1092. Tolcapone Amine Glucuronide diffusion extracellular to periplasm
   Tolcapone Amine Glucuronide [extracellular space] <=> Tolcapone Amine Glucuronide [periplasm]

1093. Glucuronate transport in via proton symport Tolcapone Amine Glucuronide, periplasmatic
   H+ [periplasm] + Tolcapone Amine Glucuronide [periplasm] => H+ [cytosol] + Tolcapone Amine Glucuronide [cytosol]

1094. beta-glucuronidase reaction product export Tolcapone Amine Derivative, periplasmatic
   Tolcapone Amine Derivative [cytosol] => Tolcapone Amine Derivative [periplasm]

1095. Tolcapone Amine Derivative diffusion extracellular to periplasm
   Tolcapone Amine Derivative [extracellular space] <=> Tolcapone Amine Derivative [periplasm]

1096. Tolcapone 3-Beta-D-Glucuronide diffusion extracellular to periplasm
   Tolcapone 3-Beta-D-Glucuronide [extracellular space] <=> Tolcapone 3-Beta-D-Glucuronide [periplasm]

1097. Glucuronate transport in via proton symport Tolcapone 3-Beta-D-Glucuronide, periplasmatic
   H+ [periplasm] + Tolcapone 3-Beta-D-Glucuronide [periplasm] => H+ [cytosol] + Tolcapone 3-Beta-D-Glucuronide [cytosol]

1098. beta-glucuronidase reaction product export Tolcapone?Ñ?è, periplasmatic
   Tolcapone [cytosol] => Tolcapone [periplasm]

1099. Tolcapone?Ñ?è diffusion extracellular to periplasm
   Tolcapone [extracellular space] <=> Tolcapone [periplasm]

1100. beta-glucuronidase reaction product export Tempol Hydroxylamine, periplasmatic
   Tempol Hydroxylamine [cytosol] => Tempol Hydroxylamine [periplasm]

1101. Tempol Hydroxylamine diffusion extracellular to periplasm
   Tempol Hydroxylamine [extracellular space] <=> Tempol Hydroxylamine [periplasm]

1102. Tempol 1-O-Glucuronide And 4-O-Glucoside diffusion extracellular to periplasm
   Tempol 1-O-Glucuronide And 4-O-Glucoside [extracellular space] <=> Tempol 1-O-Glucuronide And 4-O-Glucoside [periplasm]

1103. Glucuronate transport in via proton symport Tempol 1-O-Glucuronide And 4-O-Glucoside, periplasmatic
   H+ [periplasm] + Tempol 1-O-Glucuronide And 4-O-Glucoside [periplasm] => H+ [cytosol] + Tempol 1-O-Glucuronide And 4-O-Glucoside [cytosol]

1104. Tempol 4-O-Glucuronide diffusion extracellular to periplasm
   Tempol 4-O-Glucuronide [extracellular space] <=> Tempol 4-O-Glucuronide [periplasm]

1105. Glucuronate transport in via proton symport Tempol 4-O-Glucuronide, periplasmatic
   H+ [periplasm] + Tempol 4-O-Glucuronide [periplasm] => H+ [cytosol] + Tempol 4-O-Glucuronide [cytosol]

1106. beta-glucuronidase reaction product export Tempol 4-O-Glucoside, periplasmatic
   Tempol 4-O-Glucoside [cytosol] => Tempol 4-O-Glucoside [periplasm]

1107. Tempol 4-O-Glucoside diffusion extracellular to periplasm
   Tempol 4-O-Glucoside [extracellular space] <=> Tempol 4-O-Glucoside [periplasm]

1108. Trehalose diffusion extracellular to periplasm
   Trehalose [extracellular space] <=> Trehalose [periplasm]

1109. trehalose transport via PEP:Pyr PTS, periplasmatic, EC 2.7.1.69
   Phosphoenolpyruvate [cytosol] + Trehalose [periplasm] => Pyruvate [cytosol] + alpha,alpha-Trehalose 6-phosphate [cytosol]

1110. L-tryptophan diffusion extracellular to periplasm
   L-tryptophan [extracellular space] <=> L-tryptophan [periplasm]

1111. L-tryptophan reversible transport via proton symport, periplasmatic
   H+ [periplasm] + L-tryptophan [periplasm] <=> H+ [cytosol] + L-tryptophan [cytosol]

1112. thiomethyl-sulphoxide-acetaminophen-glucuronide diffusion extracellular to periplasm
   thiomethyl-sulphoxide-acetaminophen-glucuronide [extracellular space] <=> thiomethyl-sulphoxide-acetaminophen-glucuronide [periplasm]

1113. Glucuronate transport in via proton symport thiomethyl-sulphoxide-acetaminophen-glucuronide, periplasmatic
   H+ [periplasm] + thiomethyl-sulphoxide-acetaminophen-glucuronide [periplasm] => H+ [cytosol] + thiomethyl-sulphoxide-acetaminophen-glucuronide [cytosol]

1114. thiosulfate(2-) diffusion extracellular to periplasm
   thiosulfate(2-) [extracellular space] <=> thiosulfate(2-) [periplasm]

1115. thiosulfate transport via ABC system, periplasmatic, EC 3.6.3.25
   ATP [cytosol] + H2O [cytosol] + thiosulfate(2-) [periplasm] => ADP [cytosol] + H+ [cytosol] + phosphate [cytosol] + thiosulfate(2-) [cytosol]

1116. tetradecanoate (n-C14:0) diffusion extracellular to periplasm
   tetradecanoate (n-C14:0) [extracellular space] <=> tetradecanoate (n-C14:0) [periplasm]

1117. Tetradecanoate transport via proton symport, periplasmatic
   H+ [periplasm] + tetradecanoate (n-C14:0) [periplasm] => H+ [cytosol] + tetradecanoate (n-C14:0) [cytosol]

1118. L-tyrosine diffusion extracellular to periplasm
   L-tyrosine [extracellular space] <=> L-tyrosine [periplasm]

1119. L-tyrosine reversible transport via proton symport, periplasmatic
   H+ [periplasm] + L-tyrosine [periplasm] <=> H+ [cytosol] + L-tyrosine [cytosol]

1120. uracil diffusion extracellular to periplasm
   uracil [extracellular space] <=> uracil [periplasm]

1121. uracil transport in via proton symport, periplasmatic
   H+ [periplasm] + uracil [periplasm] => H+ [cytosol] + uracil [cytosol]

1122. Uridine diffusion extracellular to periplasm
   Uridine [extracellular space] <=> Uridine [periplasm]

1123. Uridine Transport in via Proton Symport Reversible, periplasmatic
   H+ [periplasm] + Uridine [periplasm] <=> H+ [cytosol] + Uridine [cytosol]

1124. Uridine Transport in via Sodium Symport, periplasmatic
   Sodium [periplasm] + Uridine [periplasm] => Sodium [cytosol] + Uridine [cytosol]

1125. L-valine diffusion extracellular to periplasm
   L-valine [extracellular space] <=> L-valine [periplasm]

1126. L-valine transport via ABC system, periplasmatic
   ATP [cytosol] + H2O [cytosol] + L-valine [periplasm] => ADP [cytosol] + H+ [cytosol] + phosphate [cytosol] + L-valine [cytosol]

1127. L-valine reversible transport via proton symport, periplasmatic
   H+ [periplasm] + L-valine [periplasm] <=> H+ [cytosol] + L-valine [cytosol]

1128. Xanthine diffusion extracellular to periplasm
   Xanthine [extracellular space] <=> Xanthine [periplasm]

1129. xanthine transport in via proton symport, periplasmatic
   H+ [periplasm] + Xanthine [periplasm] => H+ [cytosol] + Xanthine [cytosol]

1130. xanthosine diffusion extracellular to periplasm
   xanthosine [extracellular space] <=> xanthosine [periplasm]

1131. Xanthosine transport via proton symport (periplasm), periplasmatic
   H+ [periplasm] + xanthosine [periplasm] <=> H+ [cytosol] + xanthosine [cytosol]

1132. aldehydo-D-xylose diffusion extracellular to periplasm
   aldehydo-D-xylose [extracellular space] <=> aldehydo-D-xylose [periplasm]

1133. D-xylose transport via ABC system, periplasmatic
   ATP [cytosol] + H2O [cytosol] + aldehydo-D-xylose [periplasm] => ADP [cytosol] + H+ [cytosol] + phosphate [cytosol] + aldehydo-D-xylose [cytosol]

1134. D-Xylose Reversible Transport, periplasmatic
   aldehydo-D-xylose [periplasm] <=> aldehydo-D-xylose [cytosol]

1135. Zinc diffusion extracellular to periplasm
   Zinc [extracellular space] <=> Zinc [periplasm]

1136. zinc transport via ABC system, periplasmatic, EC 3.6.3.5
   ATP [cytosol] + H2O [cytosol] + Zinc [periplasm] => ADP [cytosol] + H+ [cytosol] + phosphate [cytosol] + Zinc [cytosol]

Subsystem: Transport, periplasmatic